Results_151006_Aerobic_0.25_iMM904_NADcorrected_1127_FTHFLm_g_m_n_c (tlawrence3/Tasmanian-Devil): Sterol Metabolism
Organism: Saccharomyces cerevisiae S288C
16 reactions and 15 genes.
The model file names no subsystems; reactions are grouped by the subsystem or pathway that their identifiers have in BiGG, VMH, KEGG or MetaCyc, so a group may be only a fragment of its pathway.

1. Lanosterol synthase, EC 5.4.99.7
   S Squalene 2 3 epoxide -> Lanosterol  (cytosol)
   Genes: ERG7

2. Cytochrome P450 lanosterol 14 alpha demethylase  NAD
   Lanosterol -> 4 4 dimethylcholesta 8 14 24 trienol + Formate  (cytosol)
   Genes: (CYB5 and ERG11 and MCR1) or (CBR1 and CYB5 and ERG11)

3. C 14 sterol reductase
   4 4 dimethylcholesta 8 14 24 trienol -> 4 4 dimethylzymosterol  (cytosol)
   Genes: ERG24

4. C 4 sterol methyl oxidase  4 4 dimethylzymosterol
   4 4 dimethylzymosterol -> 4 Methylzymosterol intermediate 1  (cytosol)
   Genes: ERG25

5. C 3 sterol dehydrogenase  4 methylzymosterol, EC 5.3.3.1
   4 Methylzymosterol intermediate 1 -> 4 Methylzymosterol intermediate 2 + CO2  (cytosol)
   Genes: ERG26

6. C 3 sterol keto reductase  4 methylzymosterol, EC 1.1.1.270
   4 Methylzymosterol intermediate 2 -> 4_methylzymosterol  (cytosol)
   Genes: ERG27

7. C 4 sterol methyl oxidase  4 methylzymosterol
   4_methylzymosterol -> zymosterol intermediate 1  (cytosol)
   Genes: ERG25

8. C 3 sterol dehydrogenase  zymosterol, EC 5.3.3.1
   zymosterol intermediate 1 -> CO2 + zymosterol intermediate 2  (cytosol)
   Genes: ERG26

9. C 3 sterol keto reductase  zymosterol
   zymosterol intermediate 2 -> zymosterol  (cytosol)
   Genes: ERG27

10. Cholestenol delta isomerase  lumped reaction, EC 5.3.3.5
   S Adenosyl L methionine + zymosterol -> S Adenosyl L homocysteine + Ergosta 5 7 22 24 28 tetraen 3beta ol  (cytosol)

11. S adenosyl methionine delta 24 sterol c methyltransferase, EC 2.1.1.41
   S Adenosyl L methionine + zymosterol -> S Adenosyl L homocysteine + fecosterol  (cytosol)
   Genes: ERG6

12. C 8 sterol isomerase
   fecosterol -> episterol  (cytosol)
   Genes: ERG2

13. C 5 sterol desaturase
   episterol -> ergosta 5 7 24 28 trienol  (cytosol)
   Genes: ERG3

14. C 22 sterol desaturase  NADP
   ergosta 5 7 24 28 trienol -> Ergosta 5 7 22 24 28 tetraen 3beta ol  (cytosol)
   Genes: ERG5 and NCP1

15. C 22 sterol desaturase  NAD
   ergosta 5 7 24 28 trienol -> Ergosta 5 7 22 24 28 tetraen 3beta ol  (cytosol)
   Genes: (CBR1 and CYB5 and ERG5) or (CYB5 and ERG5 and MCR1)

16. Squalene synthase, EC 2.5.1.21
   2 Farnesyl_diphosphate -> Squalene  (cytosol)
   Genes: ERG9

Genes: ERG24, ERG5, NCP1, CBR1, CYB5, MCR1, ERG26, ERG27, ERG25, ERG3, ERG2, ERG11, ERG7, ERG6, ERG9